A KEGG organism pathway
Organism: Lactococcus lactis subsp. cremoris NZ9000 (Prokaryotes > Bacteria > Bacilli > Lactococcus) (part 1 of 5)
Genes are placed on KEGG's reference pathway by orthology. The organism may not use every step.

Reaction sequence 1:
Step 1: Acetyl-[acyl-carrier protein] + Malonyl-[acyl-carrier protein] <=> Acetoacetyl-[acp]. Acetyl-[acyl-carrier protein] + Malonyl-[acyl-carrier protein] <=> Acetoacetyl-[acp] + CO2 + Acyl-carrier protein (R04355, EC 2.3.1.179). Catalysed by 3-oxoacyl-[acyl-carrier-protein] synthase II: LLNZ_09195.
Step 2: Acetoacetyl-[acp] <=> (3R)-3-Hydroxybutanoyl-[acyl-carrier protein]. (3R)-3-Hydroxybutanoyl-[acyl-carrier protein] + NADP+ <=> Acetoacetyl-[acp] + NADPH + H+ (R04533, EC 1.1.1.100). Catalysed by 3-oxoacyl-[acyl-carrier protein] reductase: fabG (LLNZ_09095), fabG (LLNZ_09200).
Step 3: (3R)-3-Hydroxybutanoyl-[acyl-carrier protein] <=> But-2-enoyl-[acyl-carrier protein]. (3R)-3-Hydroxybutanoyl-[acyl-carrier protein] <=> But-2-enoyl-[acyl-carrier protein] + H2O (R04428, EC 4.2.1.59). Catalysed by 3-hydroxyacyl-[acyl-carrier-protein] dehydratase: LLNZ_02770, fabZ (LLNZ_09185).
Step 4: But-2-enoyl-[acyl-carrier protein] <=> Butyryl-[acp]. Butyryl-[acp] + NAD+ <=> But-2-enoyl-[acyl-carrier protein] + NADH + H+ (R04429, EC 1.3.1.9). Catalysed by enoyl-[acyl-carrier protein] reductase I: LLNZ_02775. Alternatively: Butyryl-[acp] + NADP+ <=> But-2-enoyl-[acyl-carrier protein] + NADPH + H+ (R04430, EC 1.3.1.10). Catalysed by enoyl-[acyl-carrier protein] reductase I: LLNZ_02775.
Step 5: Butyryl-[acp] + Malonyl-[acyl-carrier protein] <=> 3-Oxohexanoyl-[acp]. Butyryl-[acp] + Malonyl-[acyl-carrier protein] <=> 3-Oxohexanoyl-[acp] + CO2 + Acyl-carrier protein (R04952, EC 2.3.1.179). Catalysed by 3-oxoacyl-[acyl-carrier-protein] synthase II: LLNZ_09195.
Step 6: 3-Oxohexanoyl-[acp] <=> (3R)-3-Hydroxyhexanoyl-[acyl-carrier protein]. (3R)-3-Hydroxyhexanoyl-[acyl-carrier protein] + NADP+ <=> 3-Oxohexanoyl-[acp] + NADPH + H+ (R04953, EC 1.1.1.100). Catalysed by 3-oxoacyl-[acyl-carrier protein] reductase: fabG.
Step 7: (3R)-3-Hydroxyhexanoyl-[acyl-carrier protein] <=> trans-Hex-2-enoyl-[acp]. (3R)-3-Hydroxyhexanoyl-[acyl-carrier protein] <=> trans-Hex-2-enoyl-[acp] + H2O (R04954, EC 4.2.1.59). Catalysed by 3-hydroxyacyl-[acyl-carrier-protein] dehydratase: LLNZ_02770, fabZ.
Step 8: trans-Hex-2-enoyl-[acp] <=> Hexanoyl-[acp]. Hexanoyl-[acp] + NAD+ <=> trans-Hex-2-enoyl-[acp] + NADH + H+ (R04955, EC 1.3.1.9). Catalysed by enoyl-[acyl-carrier protein] reductase I: LLNZ_02775. Alternatively: Hexanoyl-[acp] + NADP+ <=> trans-Hex-2-enoyl-[acp] + NADPH + H+ (R04956, EC 1.3.1.10). Catalysed by enoyl-[acyl-carrier protein] reductase I: LLNZ_02775.
Step 9: Hexanoyl-[acp] + Malonyl-[acyl-carrier protein] <=> 3-Oxooctanoyl-[acp]. Hexanoyl-[acp] + Malonyl-[acyl-carrier protein] <=> 3-Oxooctanoyl-[acp] + CO2 + Acyl-carrier protein (R04957, EC 2.3.1.179). Catalysed by 3-oxoacyl-[acyl-carrier-protein] synthase II: LLNZ_09195.
Step 10: 3-Oxooctanoyl-[acp] <=> (3R)-3-Hydroxyoctanoyl-[acyl-carrier protein]. (3R)-3-Hydroxyoctanoyl-[acyl-carrier protein] + NADP+ <=> 3-Oxooctanoyl-[acp] + NADPH + H+ (R04536, EC 1.1.1.100). Catalysed by 3-oxoacyl-[acyl-carrier protein] reductase: fabG.
Step 11: (3R)-3-Hydroxyoctanoyl-[acyl-carrier protein] <=> trans-Oct-2-enoyl-[acp]. (3R)-3-Hydroxyoctanoyl-[acyl-carrier protein] <=> trans-Oct-2-enoyl-[acp] + H2O (R04537, EC 4.2.1.59). Catalysed by 3-hydroxyacyl-[acyl-carrier-protein] dehydratase: LLNZ_02770, fabZ.
Step 12: trans-Oct-2-enoyl-[acp] <=> Octanoyl-[acp]. Octanoyl-[acp] + NAD+ <=> trans-Oct-2-enoyl-[acp] + NADH + H+ (R04958, EC 1.3.1.9). Catalysed by enoyl-[acyl-carrier protein] reductase I: LLNZ_02775. Alternatively: Octanoyl-[acp] + NADP+ <=> trans-Oct-2-enoyl-[acp] + NADPH + H+ (R04959, EC 1.3.1.10). Catalysed by enoyl-[acyl-carrier protein] reductase I: LLNZ_02775.
Step 13: Octanoyl-[acp] + Malonyl-[acyl-carrier protein] <=> 3-Oxodecanoyl-[acp]. Octanoyl-[acp] + Malonyl-[acyl-carrier protein] <=> 3-Oxodecanoyl-[acp] + CO2 + Acyl-carrier protein (R04960, EC 2.3.1.179). Catalysed by 3-oxoacyl-[acyl-carrier-protein] synthase II: LLNZ_09195.
Step 14: 3-Oxodecanoyl-[acp] <=> (3R)-3-Hydroxydecanoyl-[acyl-carrier protein]. (3R)-3-Hydroxydecanoyl-[acyl-carrier protein] + NADP+ <=> 3-Oxodecanoyl-[acp] + NADPH (R04534, EC 1.1.1.100). Catalysed by 3-oxoacyl-[acyl-carrier protein] reductase: fabG.
Step 15: (3R)-3-Hydroxydecanoyl-[acyl-carrier protein] <=> trans-Dec-2-enoyl-[acp]. (3R)-3-Hydroxydecanoyl-[acyl-carrier protein] <=> trans-Dec-2-enoyl-[acp] + H2O (R04535, EC 4.2.1.59). Catalysed by 3-hydroxyacyl-[acyl-carrier-protein] dehydratase: LLNZ_02770, fabZ.
Step 16: trans-Dec-2-enoyl-[acp] <=> Decanoyl-[acp]. Decanoyl-[acp] + NAD+ <=> trans-Dec-2-enoyl-[acp] + NADH + H+ (R04961, EC 1.3.1.9). Catalysed by enoyl-[acyl-carrier protein] reductase I: LLNZ_02775. Alternatively: Decanoyl-[acp] + NADP+ <=> trans-Dec-2-enoyl-[acp] + NADPH + H+ (R04962, EC 1.3.1.10). Catalysed by enoyl-[acyl-carrier protein] reductase I: LLNZ_02775.
Step 17: Decanoyl-[acp] + Malonyl-[acyl-carrier protein] <=> 3-Oxododecanoyl-[acp]. Decanoyl-[acp] + Malonyl-[acyl-carrier protein] <=> 3-Oxododecanoyl-[acp] + CO2 + Acyl-carrier protein (R04963, EC 2.3.1.179). Catalysed by 3-oxoacyl-[acyl-carrier-protein] synthase II: LLNZ_09195.
Step 18: 3-Oxododecanoyl-[acp] <=> (3R)-3-Hydroxydodecanoyl-[acyl-carrier protein]. (3R)-3-Hydroxydodecanoyl-[acyl-carrier protein] + NADP+ <=> 3-Oxododecanoyl-[acp] + NADPH + H+ (R04964, EC 1.1.1.100). Catalysed by 3-oxoacyl-[acyl-carrier protein] reductase: fabG.
Step 19: (3R)-3-Hydroxydodecanoyl-[acyl-carrier protein] <=> trans-Dodec-2-enoyl-[acp]. (3R)-3-Hydroxydodecanoyl-[acyl-carrier protein] <=> trans-Dodec-2-enoyl-[acp] + H2O (R04965, EC 4.2.1.59). Catalysed by 3-hydroxyacyl-[acyl-carrier-protein] dehydratase: LLNZ_02770, fabZ.
Step 20: trans-Dodec-2-enoyl-[acp] <=> Dodecanoyl-[acyl-carrier protein]. Dodecanoyl-[acyl-carrier protein] + NAD+ <=> trans-Dodec-2-enoyl-[acp] + NADH + H+ (R04724, EC 1.3.1.9). Catalysed by enoyl-[acyl-carrier protein] reductase I: LLNZ_02775. Alternatively: Dodecanoyl-[acyl-carrier protein] + NADP+ <=> trans-Dodec-2-enoyl-[acp] + NADPH + H+ (R04725, EC 1.3.1.10). Catalysed by enoyl-[acyl-carrier protein] reductase I: LLNZ_02775.
Step 21: Dodecanoyl-[acyl-carrier protein] + Malonyl-[acyl-carrier protein] <=> 3-Oxotetradecanoyl-[acp]. Dodecanoyl-[acyl-carrier protein] + Malonyl-[acyl-carrier protein] <=> 3-Oxotetradecanoyl-[acp] + CO2 + Acyl-carrier protein (R04726, EC 2.3.1.179). Catalysed by 3-oxoacyl-[acyl-carrier-protein] synthase II: LLNZ_09195.
Step 22: 3-Oxotetradecanoyl-[acp] <=> (3R)-3-Hydroxytetradecanoyl-[acyl-carrier protein]. (3R)-3-Hydroxytetradecanoyl-[acyl-carrier protein] + NADP+ <=> 3-Oxotetradecanoyl-[acp] + NADPH + H+ (R04566, EC 1.1.1.100). Catalysed by 3-oxoacyl-[acyl-carrier protein] reductase: fabG.
Step 23: (3R)-3-Hydroxytetradecanoyl-[acyl-carrier protein] <=> trans-Tetradec-2-enoyl-[acp]. (3R)-3-Hydroxytetradecanoyl-[acyl-carrier protein] <=> trans-Tetradec-2-enoyl-[acp] + H2O (R04568, EC 4.2.1.59). Catalysed by 3-hydroxyacyl-[acyl-carrier-protein] dehydratase: LLNZ_02770, fabZ.
Step 24: trans-Tetradec-2-enoyl-[acp] <=> Tetradecanoyl-[acp]. Tetradecanoyl-[acp] + NAD+ <=> trans-Tetradec-2-enoyl-[acp] + NADH + H+ (R04966, EC 1.3.1.9). Catalysed by enoyl-[acyl-carrier protein] reductase I: LLNZ_02775. Alternatively: Tetradecanoyl-[acp] + NADP+ <=> trans-Tetradec-2-enoyl-[acp] + NADPH + H+ (R04967, EC 1.3.1.10). Catalysed by enoyl-[acyl-carrier protein] reductase I: LLNZ_02775.
Step 25: Tetradecanoyl-[acp] + Malonyl-[acyl-carrier protein] <=> 3-Oxohexadecanoyl-[acp]. Tetradecanoyl-[acp] + Malonyl-[acyl-carrier protein] <=> 3-Oxohexadecanoyl-[acp] + CO2 + Acyl-carrier protein (R04968, EC 2.3.1.179). Catalysed by 3-oxoacyl-[acyl-carrier-protein] synthase II: LLNZ_09195.
Step 26: 3-Oxohexadecanoyl-[acp] <=> (3R)-3-Hydroxypalmitoyl-[acyl-carrier protein]. (3R)-3-Hydroxypalmitoyl-[acyl-carrier protein] + NADP+ <=> 3-Oxohexadecanoyl-[acp] + NADPH + H+ (R04543, EC 1.1.1.100). Catalysed by 3-oxoacyl-[acyl-carrier protein] reductase: fabG.
Step 27: (3R)-3-Hydroxypalmitoyl-[acyl-carrier protein] <=> trans-Hexadec-2-enoyl-[acp]. (3R)-3-Hydroxypalmitoyl-[acyl-carrier protein] <=> trans-Hexadec-2-enoyl-[acp] + H2O (R04544, EC 4.2.1.59). Catalysed by 3-hydroxyacyl-[acyl-carrier-protein] dehydratase: LLNZ_02770, fabZ.
Step 28: trans-Hexadec-2-enoyl-[acp] <=> Hexadecanoyl-[acp]. Hexadecanoyl-[acp] + NAD+ <=> trans-Hexadec-2-enoyl-[acp] + NADH + H+ (R04969, EC 1.3.1.9). Catalysed by enoyl-[acyl-carrier protein] reductase I: LLNZ_02775. Alternatively: Hexadecanoyl-[acp] + NADP+ <=> trans-Hexadec-2-enoyl-[acp] + NADPH + H+ (R04970, EC 1.3.1.10). Catalysed by enoyl-[acyl-carrier protein] reductase I: LLNZ_02775.

Reaction sequence 2 (genes listed for only part of it):
Step 1: GTP <=> Formamidopyrimidine nucleoside triphosphate. GTP + H2O <=> Formamidopyrimidine nucleoside triphosphate (R00428, EC 3.5.4.16). Catalysed by GTP cyclohydrolase IA: LLNZ_06915.
Step 2: Formamidopyrimidine nucleoside triphosphate <=> 2,5-Diaminopyrimidine nucleoside triphosphate. Formamidopyrimidine nucleoside triphosphate + H2O <=> 2,5-Diaminopyrimidine nucleoside triphosphate + Formate (R05046, EC 3.5.4.16). Catalysed by GTP cyclohydrolase IA: LLNZ_06915.
Step 3: 2,5-Diaminopyrimidine nucleoside triphosphate <=> 2,5-Diamino-6-(5'-triphosphoryl-3',4'-trihydroxy-2'-oxopentyl)-amino-4-oxopyrimidine (R05048, EC 3.5.4.16). Catalysed by GTP cyclohydrolase IA: LLNZ_06915.
Step 4: 2,5-Diamino-6-(5'-triphosphoryl-3',4'-trihydroxy-2'-oxopentyl)-amino-4-oxopyrimidine <=> 7,8-Dihydroneopterin 3'-triphosphate. 7,8-Dihydroneopterin 3'-triphosphate + H2O <=> 2,5-Diamino-6-(5'-triphosphoryl-3',4'-trihydroxy-2'-oxopentyl)-amino-4-oxopyrimidine (R04639, EC 3.5.4.16). Catalysed by GTP cyclohydrolase IA: LLNZ_06915.
Step 5: 7,8-Dihydroneopterin 3'-triphosphate <=> Dihydroneopterin phosphate. 7,8-Dihydroneopterin 3'-triphosphate + H2O <=> Dihydroneopterin phosphate + Diphosphate (R04638, EC 3.6.1.67). Catalysed by dihydroneopterin triphosphate pyrophosphohydrolase: LLNZ_06905.
Step 6: Dihydroneopterin phosphate <=> 7,8-Dihydroneopterin. Reaction R04621. No gene is listed for this step.
Step 7: 7,8-Dihydroneopterin <=> 6-(Hydroxymethyl)-7,8-dihydropterin. 7,8-Dihydroneopterin <=> Glycolaldehyde + 6-(Hydroxymethyl)-7,8-dihydropterin (R03504, EC 4.1.2.25). Catalysed by 7,8-dihydroneopterin aldolase/epimerase/oxygenase: LLNZ_06920.
Step 8: 6-(Hydroxymethyl)-7,8-dihydropterin <=> 6-Hydroxymethyl-7,8-dihydropterin diphosphate. ATP + 6-(Hydroxymethyl)-7,8-dihydropterin <=> AMP + 6-Hydroxymethyl-7,8-dihydropterin diphosphate (R03503, EC 2.7.6.3). Catalysed by 2-amino-4-hydroxy-6-hydroxymethyldihydropteridine diphosphokinase: LLNZ_06915.
Step 9: From the product of step 7: 6-(Hydroxymethyl)-7,8-dihydropterin <=> Dihydropteroate. 6-(Hydroxymethyl)-7,8-dihydropterin + 4-Aminobenzoate <=> Dihydropteroate + H2O (R03066, EC 2.5.1.15). Catalysed by dihydropteroate synthase: LLNZ_06910.
Step 10: From the product of step 8: 6-Hydroxymethyl-7,8-dihydropterin diphosphate <=> Dihydropteroate. 6-Hydroxymethyl-7,8-dihydropterin diphosphate + 4-Aminobenzoate <=> Diphosphate + Dihydropteroate (R03067, EC 2.5.1.15). Catalysed by dihydropteroate synthase: LLNZ_06910.
Step 11: Dihydropteroate <=> Dihydrofolate. ATP + Dihydropteroate + L-Glutamate <=> ADP + Orthophosphate + Dihydrofolate (R02237, EC 6.3.2.12, 6.3.2.17). Catalysed by dihydrofolate synthase / folylpolyglutamate synthase: LLNZ_06900.
Step 12: Dihydrofolate <=> Tetrahydrofolate. Tetrahydrofolate + NAD+ <=> Dihydrofolate + NADH + H+ (R00936, EC 1.5.1.3). Catalysed by dihydrofolate reductase: LLNZ_06940. Alternatively: Tetrahydrofolate + NADP+ <=> Dihydrofolate + NADPH + H+ (R00939, EC 1.5.1.3). Catalysed by dihydrofolate reductase: LLNZ_06940.

Reaction sequence 3:
Step 1: Pyruvate <=> (S)-2-Acetolactate. (S)-2-Acetolactate + CO2 <=> 2 Pyruvate (R00226, EC 2.2.1.6). Catalysed by acetolactate synthase I/II/III large subunit: LLNZ_06600, LLNZ_06770; acetolactate synthase I/III small subunit: ilvH (LLNZ_06595).
Step 2: (S)-2-Acetolactate <=> 3-Hydroxy-3-methyl-2-oxobutanoic acid (R05071, EC 1.1.1.86). Catalysed by ketol-acid reductoisomerase: LLNZ_06590.
Step 3: 3-Hydroxy-3-methyl-2-oxobutanoic acid => (R)-2,3-Dihydroxy-3-methylbutanoate. (R)-2,3-Dihydroxy-3-methylbutanoate + NADP+ <=> 3-Hydroxy-3-methyl-2-oxobutanoic acid + NADPH + H+ (R04440, EC 1.1.1.86). Catalysed by ketol-acid reductoisomerase: LLNZ_06590.
  Alternative to steps 2-3: (S)-2-Acetolactate => (R)-2,3-Dihydroxy-3-methylbutanoate. (R)-2,3-Dihydroxy-3-methylbutanoate + NADP+ <=> (S)-2-Acetolactate + NADPH + H+ (R04439, EC 1.1.1.86). Catalysed by ketol-acid reductoisomerase: LLNZ_06590.
Step 4: (R)-2,3-Dihydroxy-3-methylbutanoate <=> 3-Methyl-2-oxobutanoic acid. (R)-2,3-Dihydroxy-3-methylbutanoate <=> 3-Methyl-2-oxobutanoic acid + H2O (R04441, EC 4.2.1.9). Catalysed by dihydroxy-acid dehydratase: LLNZ_06605.
Step 5: 3-Methyl-2-oxobutanoic acid <=> L-Valine. L-Valine + 2-Oxoglutarate <=> 3-Methyl-2-oxobutanoic acid + L-Glutamate (R01214, EC 2.6.1.42). Catalysed by branched-chain amino acid aminotransferase: LLNZ_06080.
Step 6: New starting compound: 2-Oxobutanoate <=> (S)-2-Aceto-2-hydroxybutanoate. Pyruvate + 2-Oxobutanoate <=> (S)-2-Aceto-2-hydroxybutanoate + CO2 (R08648, EC 2.2.1.6). Catalysed by acetolactate synthase I/II/III large subunit: LLNZ_06600, LLNZ_06770; acetolactate synthase I/III small subunit: ilvH.
Step 7: (S)-2-Aceto-2-hydroxybutanoate <=> (R)-3-Hydroxy-3-methyl-2-oxopentanoate (R05069, EC 1.1.1.86). Catalysed by ketol-acid reductoisomerase: LLNZ_06590.
Step 8: (R)-3-Hydroxy-3-methyl-2-oxopentanoate => (R)-2,3-Dihydroxy-3-methylpentanoate. (R)-2,3-Dihydroxy-3-methylpentanoate + NADP+ <=> (R)-3-Hydroxy-3-methyl-2-oxopentanoate + NADPH + H+ (R05068, EC 1.1.1.86). Catalysed by ketol-acid reductoisomerase: LLNZ_06590.
Step 9: (R)-2,3-Dihydroxy-3-methylpentanoate <=> (S)-3-Methyl-2-oxopentanoic acid. (R)-2,3-Dihydroxy-3-methylpentanoate <=> (S)-3-Methyl-2-oxopentanoic acid + H2O (R05070, EC 4.2.1.9). Catalysed by dihydroxy-acid dehydratase: LLNZ_06605.
Step 10: (S)-3-Methyl-2-oxopentanoic acid <=> L-Isoleucine. L-Isoleucine + 2-Oxoglutarate <=> (S)-3-Methyl-2-oxopentanoic acid + L-Glutamate (R02199, EC 2.6.1.42). Catalysed by branched-chain amino acid aminotransferase: LLNZ_06080.

Reaction sequence 4:
Step 1: 5-Phospho-alpha-D-ribose 1-diphosphate + L-Glutamine <=> 5-Phosphoribosylamine. 5-Phosphoribosylamine + Diphosphate + L-Glutamate <=> L-Glutamine + 5-Phospho-alpha-D-ribose 1-diphosphate + H2O (R01072, EC 2.4.2.14). Catalysed by amidophosphoribosyltransferase: LLNZ_05020.
Step 2: 5-Phosphoribosylamine <=> 5'-Phosphoribosylglycinamide. ATP + 5-Phosphoribosylamine + Glycine <=> ADP + Orthophosphate + 5'-Phosphoribosylglycinamide (R04144, EC 6.3.4.13). Catalysed by phosphoribosylamine---glycine ligase: LLNZ_05145.
Step 3: 5'-Phosphoribosylglycinamide <=> 5'-Phosphoribosyl-N-formylglycinamide. 10-Formyltetrahydrofolate + 5'-Phosphoribosylglycinamide <=> Tetrahydrofolate + 5'-Phosphoribosyl-N-formylglycinamide (R04325, EC 2.1.2.2). Catalysed by phosphoribosylglycinamide formyltransferase 1: purN (LLNZ_05085).
Step 4: 5'-Phosphoribosyl-N-formylglycinamide <=> 2-(Formamido)-N1-(5'-phosphoribosyl)acetamidine. ATP + 5'-Phosphoribosyl-N-formylglycinamide + L-Glutamine + H2O <=> ADP + Orthophosphate + 2-(Formamido)-N1-(5'-phosphoribosyl)acetamidine + L-Glutamate (R04463, EC 6.3.5.3). Catalysed by phosphoribosylformylglycinamidine synthase subunit PurS: LLNZ_05005; phosphoribosylformylglycinamidine synthase subunit PurQ / glutaminase: LLNZ_05010; phosphoribosylformylglycinamidine synthase subunit PurL: LLNZ_05015.
Step 5: 2-(Formamido)-N1-(5'-phosphoribosyl)acetamidine <=> Aminoimidazole ribotide. ATP + 2-(Formamido)-N1-(5'-phosphoribosyl)acetamidine <=> ADP + Orthophosphate + Aminoimidazole ribotide (R04208, EC 6.3.3.1). Catalysed by phosphoribosylformylglycinamidine cyclo-ligase: LLNZ_05080.
Step 6: Aminoimidazole ribotide <=> 5-Carboxyamino-1-(5-phospho-D-ribosyl)imidazole. ATP + Aminoimidazole ribotide + HCO3- <=> ADP + Orthophosphate + 5-Carboxyamino-1-(5-phospho-D-ribosyl)imidazole (R07404, EC 6.3.4.18). Catalysed by 5-(carboxyamino)imidazole ribonucleotide synthase: LLNZ_05160.
Step 7: 5-Carboxyamino-1-(5-phospho-D-ribosyl)imidazole <=> 1-(5-Phospho-D-ribosyl)-5-amino-4-imidazolecarboxylate (R07405, EC 5.4.99.18). Catalysed by 5-(carboxyamino)imidazole ribonucleotide mutase: LLNZ_05155.
Step 8: 1-(5-Phospho-D-ribosyl)-5-amino-4-imidazolecarboxylate <=> 1-(5'-Phosphoribosyl)-5-amino-4-(N-succinocarboxamide)-imidazole. ATP + 1-(5-Phospho-D-ribosyl)-5-amino-4-imidazolecarboxylate + L-Aspartate <=> ADP + Orthophosphate + 1-(5'-Phosphoribosyl)-5-amino-4-(N-succinocarboxamide)-imidazole (R04591, EC 6.3.2.6). Catalysed by phosphoribosylaminoimidazole-succinocarboxamide synthase: LLNZ_05000.
Step 9: 1-(5'-Phosphoribosyl)-5-amino-4-(N-succinocarboxamide)-imidazole <=> 1-(5'-Phosphoribosyl)-5-amino-4-imidazolecarboxamide. 1-(5'-Phosphoribosyl)-5-amino-4-(N-succinocarboxamide)-imidazole <=> Fumarate + 1-(5'-Phosphoribosyl)-5-amino-4-imidazolecarboxamide (R04559, EC 4.3.2.2). Catalysed by adenylosuccinate lyase: LLNZ_04060.
Step 10: 1-(5'-Phosphoribosyl)-5-amino-4-imidazolecarboxamide <=> 1-(5'-Phosphoribosyl)-5-formamido-4-imidazolecarboxamide. 10-Formyltetrahydrofolate + 1-(5'-Phosphoribosyl)-5-amino-4-imidazolecarboxamide <=> Tetrahydrofolate + 1-(5'-Phosphoribosyl)-5-formamido-4-imidazolecarboxamide (R04560, EC 2.1.2.3). Catalysed by phosphoribosylaminoimidazolecarboxamide formyltransferase / IMP cyclohydrolase: purH (LLNZ_05120).
Step 11: 1-(5'-Phosphoribosyl)-5-formamido-4-imidazolecarboxamide <=> IMP. IMP + H2O <=> 1-(5'-Phosphoribosyl)-5-formamido-4-imidazolecarboxamide (R01127, EC 3.5.4.10). Catalysed by phosphoribosylaminoimidazolecarboxamide formyltransferase / IMP cyclohydrolase: purH.

Reaction sequence 5:
Step 1: 5-Phospho-alpha-D-ribose 1-diphosphate <=> 1-(5-Phospho-D-ribosyl)-ATP. 1-(5-Phospho-D-ribosyl)-ATP + Diphosphate <=> ATP + 5-Phospho-alpha-D-ribose 1-diphosphate (R01071, EC 2.4.2.17). Catalysed by ATP phosphoribosyltransferase: hisG (LLNZ_06695); ATP phosphoribosyltransferase regulatory subunit: LLNZ_06705.
Step 2: 1-(5-Phospho-D-ribosyl)-ATP <=> Phosphoribosyl-AMP. 1-(5-Phospho-D-ribosyl)-ATP + H2O <=> Phosphoribosyl-AMP + Diphosphate (R04035, EC 3.6.1.31). Catalysed by phosphoribosyl-AMP cyclohydrolase / phosphoribosyl-ATP pyrophosphohydrolase: LLNZ_06660.
Step 3: Phosphoribosyl-AMP <=> 5-(5-Phospho-D-ribosylaminoformimino)-1-(5-phosphoribosyl)-imidazole-4-carboxamide. Phosphoribosyl-AMP + H2O <=> 5-(5-Phospho-D-ribosylaminoformimino)-1-(5-phosphoribosyl)-imidazole-4-carboxamide (R04037, EC 3.5.4.19). Catalysed by phosphoribosyl-AMP cyclohydrolase / phosphoribosyl-ATP pyrophosphohydrolase: LLNZ_06660.
Step 4: 5-(5-Phospho-D-ribosylaminoformimino)-1-(5-phosphoribosyl)-imidazole-4-carboxamide <=> N-(5'-Phospho-D-1'-ribulosylformimino)-5-amino-1-(5''-phospho-D-ribosyl)-4-imidazolecarboxamide (R04640, EC 5.3.1.16). Catalysed by phosphoribosylformimino-5-aminoimidazole carboxamide ribotide isomerase: LLNZ_06670.
Step 5: N-(5'-Phospho-D-1'-ribulosylformimino)-5-amino-1-(5''-phospho-D-ribosyl)-4-imidazolecarboxamide <=> D-erythro-1-(Imidazol-4-yl)glycerol 3-phosphate. N-(5'-Phospho-D-1'-ribulosylformimino)-5-amino-1-(5''-phospho-D-ribosyl)-4-imidazolecarboxamide + L-Glutamine <=> D-erythro-1-(Imidazol-4-yl)glycerol 3-phosphate + 1-(5'-Phosphoribosyl)-5-amino-4-imidazolecarboxamide + L-Glutamate (R04558, EC 4.3.2.10). Catalysed by imidazole glycerol-phosphate synthase subunit HisF: LLNZ_06665; imidazole glycerol-phosphate synthase subunit HisH: hisH (LLNZ_06675).
Step 6: D-erythro-1-(Imidazol-4-yl)glycerol 3-phosphate <=> 3-(Imidazol-4-yl)-2-oxopropyl phosphate. D-erythro-1-(Imidazol-4-yl)glycerol 3-phosphate <=> 3-(Imidazol-4-yl)-2-oxopropyl phosphate + H2O (R03457, EC 4.2.1.19). Catalysed by imidazoleglycerol-phosphate dehydratase: hisB (LLNZ_06685).
Step 7: 3-(Imidazol-4-yl)-2-oxopropyl phosphate <=> L-Histidinol phosphate. L-Histidinol phosphate + 2-Oxoglutarate <=> 3-(Imidazol-4-yl)-2-oxopropyl phosphate + L-Glutamate (R03243, EC 2.6.1.9). Catalysed by histidinol-phosphate aminotransferase: LLNZ_06710.
Step 8: L-Histidinol phosphate <=> L-Histidinol. L-Histidinol phosphate + H2O <=> L-Histidinol + Orthophosphate (R03013, EC 3.1.3.15). Catalysed by histidinol-phosphatase (PHP family): LLNZ_06655.
Step 9: L-Histidinol <=> L-Histidinal. L-Histidinol + NAD+ <=> L-Histidinal + NADH + H+ (R03012, EC 1.1.1.23). Catalysed by histidinol dehydrogenase: LLNZ_06690.
Step 10: L-Histidinal <=> L-Histidine. L-Histidinal + H2O + NAD+ <=> L-Histidine + NADH + H+ (R01163, EC 1.1.1.23). Catalysed by histidinol dehydrogenase: LLNZ_06690.

Reaction sequence 6:
Step 1: alpha-D-Glucose <=> alpha-D-Glucose 6-phosphate. ATP + alpha-D-Glucose <=> ADP + alpha-D-Glucose 6-phosphate (R01786, EC 2.7.1.2). Catalysed by glucokinase: LLNZ_11885.
Step 2: alpha-D-Glucose 6-phosphate <=> D-Fructose 6-phosphate (R13199, EC 5.3.1.9). Catalysed by glucose-6-phosphate isomerase: pgi (LLNZ_12660).
Step 3: D-Fructose 6-phosphate <=> D-Fructose 1,6-bisphosphate. ATP + D-Fructose 6-phosphate <=> ADP + D-Fructose 1,6-bisphosphate (R00756, EC 2.7.1.11). Catalysed by 6-phosphofructokinase 1: LLNZ_05780.
Step 4: D-Fructose 1,6-bisphosphate <=> Glycerone phosphate + D-Glyceraldehyde 3-phosphate (R01068, EC 4.1.2.13). Catalysed by fructose-bisphosphate aldolase, class II: LLNZ_11185.
Step 5: Glycerone phosphate <=> D-Glyceraldehyde 3-phosphate. D-Glyceraldehyde 3-phosphate <=> Glycerone phosphate (R01015, EC 5.3.1.1). Catalysed by triosephosphate isomerase (TIM): tpiA (LLNZ_07340).
Step 6: D-Glyceraldehyde 3-phosphate <=> 3-Phospho-D-glyceroyl phosphate. D-Glyceraldehyde 3-phosphate + Orthophosphate + NAD+ <=> 3-Phospho-D-glyceroyl phosphate + NADH + H+ (R01061, EC 1.2.1.12). Catalysed by glyceraldehyde 3-phosphate dehydrogenase (phosphorylating): LLNZ_02740, LLNZ_13115.
Step 7: 3-Phospho-D-glyceroyl phosphate <=> 3-Phospho-D-glycerate. ATP + 3-Phospho-D-glycerate <=> ADP + 3-Phospho-D-glyceroyl phosphate (R01512, EC 2.7.2.3). Catalysed by phosphoglycerate kinase: pgk (LLNZ_01310).
Step 8: 3-Phospho-D-glycerate <=> 2-Phospho-D-glycerate. 2-Phospho-D-glycerate <=> 3-Phospho-D-glycerate (R01518, EC 5.4.2.11). Catalysed by 2,3-bisphosphoglycerate-dependent phosphoglycerate mutase: gpmA (LLNZ_01860), LLNZ_09755.
Step 9: 2-Phospho-D-glycerate <=> Phosphoenolpyruvate. 2-Phospho-D-glycerate <=> Phosphoenolpyruvate + H2O (R00658, EC 4.2.1.11). Catalysed by enolase 1/2/3: eno (LLNZ_03175).
Step 10: Phosphoenolpyruvate <=> Pyruvate. ATP + Pyruvate <=> ADP + Phosphoenolpyruvate (R00200, EC 2.7.1.40). Catalysed by pyruvate kinase: LLNZ_05785.

Reaction sequence 7:
Step 1: GTP <=> 2,5-Diamino-6-(5-phospho-D-ribosylamino)pyrimidin-4(3H)-one. GTP + 4 H2O <=> Formate + 2,5-Diamino-6-(5-phospho-D-ribosylamino)pyrimidin-4(3H)-one + 2 Orthophosphate (R00425, EC 3.5.4.25). Catalysed by 3,4-dihydroxy 2-butanone 4-phosphate synthase / GTP cyclohydrolase II: LLNZ_07870.
Step 2: 2,5-Diamino-6-(5-phospho-D-ribosylamino)pyrimidin-4(3H)-one <=> 5-Amino-6-(5'-phosphoribosylamino)uracil. 2,5-Diamino-6-(5-phospho-D-ribosylamino)pyrimidin-4(3H)-one + H2O <=> 5-Amino-6-(5'-phosphoribosylamino)uracil + Ammonia (R03459, EC 3.5.4.26). Catalysed by diaminohydroxyphosphoribosylaminopyrimidine deaminase / 5-amino-6-(5-phosphoribosylamino)uracil reductase: LLNZ_07880.
Step 3: 5-Amino-6-(5'-phosphoribosylamino)uracil <=> 5-Amino-6-(5'-phospho-D-ribitylamino)uracil. 5-Amino-6-(5'-phospho-D-ribitylamino)uracil + NADP+ <=> 5-Amino-6-(5'-phosphoribosylamino)uracil + NADPH + H+ (R03458, EC 1.1.1.193). Catalysed by diaminohydroxyphosphoribosylaminopyrimidine deaminase / 5-amino-6-(5-phosphoribosylamino)uracil reductase: LLNZ_07880.
Step 4: 5-Amino-6-(5'-phospho-D-ribitylamino)uracil <=> 5-Amino-6-(1-D-ribitylamino)uracil. 5-Amino-6-(5'-phospho-D-ribitylamino)uracil + H2O <=> 5-Amino-6-(1-D-ribitylamino)uracil + Orthophosphate (R07280, EC 3.1.3.104). Catalysed by 5-amino-6-(5-phospho-D-ribitylamino)uracil phosphatase: LLNZ_09855.
Step 5: New starting compound: D-Ribulose 5-phosphate <=> L-3,4-Dihydroxybutan-2-one 4-phosphate. D-Ribulose 5-phosphate <=> L-3,4-Dihydroxybutan-2-one 4-phosphate + Formate (R07281, EC 4.1.99.12). Catalysed by 3,4-dihydroxy 2-butanone 4-phosphate synthase / GTP cyclohydrolase II: LLNZ_07870.
Step 6: 5-Amino-6-(1-D-ribitylamino)uracil + L-3,4-Dihydroxybutan-2-one 4-phosphate <=> 6,7-Dimethyl-8-(D-ribityl)lumazine. 5-Amino-6-(1-D-ribitylamino)uracil + L-3,4-Dihydroxybutan-2-one 4-phosphate <=> 6,7-Dimethyl-8-(D-ribityl)lumazine + 2 H2O + Orthophosphate (R04457, EC 2.5.1.78). Catalysed by 6,7-dimethyl-8-ribityllumazine synthase: ribH (LLNZ_07865).
Step 7: 6,7-Dimethyl-8-(D-ribityl)lumazine <=> Riboflavin. 2 6,7-Dimethyl-8-(D-ribityl)lumazine <=> Riboflavin + 5-Amino-6-(1-D-ribitylamino)uracil (R00066, EC 2.5.1.9). Catalysed by riboflavin synthase: LLNZ_07875.
Step 8: Riboflavin <=> FMN. ATP + Riboflavin <=> ADP + FMN (R00549, EC 2.7.1.26). Catalysed by riboflavin kinase / FMN adenylyltransferase: LLNZ_07370.
Step 9: FMN <=> FAD. ATP + FMN <=> Diphosphate + FAD (R00161, EC 2.7.7.2). Catalysed by riboflavin kinase / FMN adenylyltransferase: LLNZ_07370.

Reaction sequence 8:
Step 1: Chorismate <=> Isochorismate (R01717, EC 5.4.4.2). Catalysed by menaquinone-specific isochorismate synthase: LLNZ_09405.
Step 2: Isochorismate <=> 2-Succinyl-5-enolpyruvyl-6-hydroxy-3-cyclohexene-1-carboxylate. Isochorismate + 2-Oxoglutarate <=> 2-Succinyl-5-enolpyruvyl-6-hydroxy-3-cyclohexene-1-carboxylate + CO2 (R08165, EC 2.2.1.9). Catalysed by 2-succinyl-5-enolpyruvyl-6-hydroxy-3-cyclohexene-1-carboxylate synthase: LLNZ_09410.
Step 3: 2-Succinyl-5-enolpyruvyl-6-hydroxy-3-cyclohexene-1-carboxylate <=> (1R,6R)-6-Hydroxy-2-succinylcyclohexa-2,4-diene-1-carboxylate. 2-Succinyl-5-enolpyruvyl-6-hydroxy-3-cyclohexene-1-carboxylate <=> (1R,6R)-6-Hydroxy-2-succinylcyclohexa-2,4-diene-1-carboxylate + Pyruvate (R08166, EC 4.2.99.20). Catalysed by 2-succinyl-6-hydroxy-2,4-cyclohexadiene-1-carboxylate synthase: LLNZ_09415.
Step 4: (1R,6R)-6-Hydroxy-2-succinylcyclohexa-2,4-diene-1-carboxylate <=> 2-Succinylbenzoate. 2-Succinylbenzoate + H2O <=> (1R,6R)-6-Hydroxy-2-succinylcyclohexa-2,4-diene-1-carboxylate (R04031, EC 4.2.1.113). Catalysed by o-succinylbenzoate synthase: LLNZ_09430.
Step 5: 2-Succinylbenzoate <=> 2-Succinylbenzoyl-CoA. ATP + 2-Succinylbenzoate + CoA <=> AMP + Diphosphate + 2-Succinylbenzoyl-CoA (R04030, EC 6.2.1.26). Catalysed by o-succinylbenzoate---CoA ligase: LLNZ_09425.
Step 6: 2-Succinylbenzoyl-CoA <=> 1,4-Dihydroxy-2-naphthoyl-CoA. 2-Succinylbenzoyl-CoA <=> 1,4-Dihydroxy-2-naphthoyl-CoA + H2O (R07263, EC 4.1.3.36). Catalysed by naphthoate synthase: LLNZ_09420.
Step 7: 1,4-Dihydroxy-2-naphthoyl-CoA <=> 1,4-Dihydroxy-2-naphthoate. 1,4-Dihydroxy-2-naphthoyl-CoA + H2O <=> 1,4-Dihydroxy-2-naphthoate + CoA (R07262, EC 3.1.2.28). Catalysed by 1,4-dihydroxy-2-naphthoyl-CoA hydrolase: LLNZ_09435.
Step 8: 1,4-Dihydroxy-2-naphthoate + all-trans-Polyprenyl diphosphate <=> Demethylmenaquinol. all-trans-Polyprenyl diphosphate + 1,4-Dihydroxy-2-naphthoate <=> Demethylmenaquinol + Diphosphate + CO2 (R10757, EC 2.5.1.74). Catalysed by 1,4-dihydroxy-2-naphthoate polyprenyltransferase: LLNZ_01025.
Step 9: Demethylmenaquinol <=> Menaquinol. Demethylmenaquinol + S-Adenosyl-L-methionine <=> Menaquinol + S-Adenosyl-L-homocysteine (R09736, EC 2.1.1.163). Catalysed by demethylmenaquinone methyltransferase / 2-methoxy-6-polyprenyl-1,4-benzoquinol methylase: LLNZ_03920.

Reaction sequence 9:
Step 1: L-Aspartate <=> 4-Phospho-L-aspartate. ATP + L-Aspartate <=> ADP + 4-Phospho-L-aspartate (R00480, EC 2.7.2.4). Catalysed by aspartate kinase: LLNZ_09370.
Step 2: 4-Phospho-L-aspartate <=> L-Aspartate 4-semialdehyde. L-Aspartate 4-semialdehyde + Orthophosphate + NADP+ <=> 4-Phospho-L-aspartate + NADPH + H+ (R02291, EC 1.2.1.11). Catalysed by aspartate-semialdehyde dehydrogenase: LLNZ_04480.
Step 3: L-Aspartate 4-semialdehyde <=> L-Homoserine. L-Homoserine + NAD+ <=> L-Aspartate 4-semialdehyde + NADH + H+ (R01773, EC 1.1.1.3). Catalysed by homoserine dehydrogenase: LLNZ_06890. Alternatively: L-Homoserine + NADP+ <=> L-Aspartate 4-semialdehyde + NADPH + H+ (R01775, EC 1.1.1.3). Catalysed by homoserine dehydrogenase: LLNZ_06890.
Step 4: L-Homoserine <=> O-Succinyl-L-homoserine. Succinyl-CoA + L-Homoserine <=> CoA + O-Succinyl-L-homoserine (R01777, EC 2.3.1.46). Catalysed by homoserine O-succinyltransferase/O-acetyltransferase: LLNZ_11265.

This pathway is Metabolic pathways - Lactococcus lactis subsp. cremoris NZ9000.
KEGG pathway lln01100
Class: Pathway map
